RBA model of The Consensus Genome-Scale Metabolic Model of Yeast (SchubertP/DeleteriousGenes): Reactions with no subsystem (part 82 of 84)
Organism: Saccharomyces cerevisiae S288C
5178 reactions and 1384 genes.

reaction | equation | compartment | EC | gene rule | PMID
V_EC_r_2717: r_2717_enzyme concentration (µmol) | macromolecule YPR140W (Q06510) [mitochondrial membrane] + 13.68 fwd efficiency r_2717_enzyme [cytoplasm] + 13.68 rev efficiency r_2717_enzyme [cytoplasm] → 0.381 compartment density for mm [mitochondrial membrane] + 0.381 compartment density for cell [cell] | several | - | TAZ1 | -
V_EC_r_2755: r_2755_enzyme concentration (µmol) | macromolecule YPR140W (Q06510) [mitochondrial membrane] + 13.68 fwd efficiency r_2755_enzyme [cytoplasm] + 13.68 rev efficiency r_2755_enzyme [cytoplasm] → 0.381 compartment density for mm [mitochondrial membrane] + 0.381 compartment density for cell [cell] | several | - | TAZ1 | -
V_EC_r_2634: r_2634_enzyme concentration (µmol) | macromolecule YPR140W (Q06510) [mitochondrial membrane] + 13.68 fwd efficiency r_2634_enzyme [cytoplasm] + 13.68 rev efficiency r_2634_enzyme [cytoplasm] → 0.381 compartment density for mm [mitochondrial membrane] + 0.381 compartment density for cell [cell] | several | - | TAZ1 | -
V_EC_r_2657: r_2657_enzyme concentration (µmol) | macromolecule YPR140W (Q06510) [mitochondrial membrane] + 13.68 fwd efficiency r_2657_enzyme [cytoplasm] + 13.68 rev efficiency r_2657_enzyme [cytoplasm] → 0.381 compartment density for mm [mitochondrial membrane] + 0.381 compartment density for cell [cell] | several | - | TAZ1 | -
V_EC_r_2691: r_2691_enzyme concentration (µmol) | macromolecule YPR140W (Q06510) [mitochondrial membrane] + 13.68 fwd efficiency r_2691_enzyme [cytoplasm] + 13.68 rev efficiency r_2691_enzyme [cytoplasm] → 0.381 compartment density for mm [mitochondrial membrane] + 0.381 compartment density for cell [cell] | several | - | TAZ1 | -
V_EC_r_2800: r_2800_enzyme concentration (µmol) | macromolecule YPR140W (Q06510) [mitochondrial membrane] + 13.68 fwd efficiency r_2800_enzyme [cytoplasm] + 13.68 rev efficiency r_2800_enzyme [cytoplasm] → 0.381 compartment density for mm [mitochondrial membrane] + 0.381 compartment density for cell [cell] | several | - | TAZ1 | -
V_EC_r_2727: r_2727_enzyme concentration (µmol) | macromolecule YPR140W (Q06510) [mitochondrial membrane] + 13.68 fwd efficiency r_2727_enzyme [cytoplasm] + 13.68 rev efficiency r_2727_enzyme [cytoplasm] → 0.381 compartment density for mm [mitochondrial membrane] + 0.381 compartment density for cell [cell] | several | - | TAZ1 | -
V_EC_r_2746: r_2746_enzyme concentration (µmol) | macromolecule YPR140W (Q06510) [mitochondrial membrane] + 13.68 fwd efficiency r_2746_enzyme [cytoplasm] + 13.68 rev efficiency r_2746_enzyme [cytoplasm] → 0.381 compartment density for mm [mitochondrial membrane] + 0.381 compartment density for cell [cell] | several | - | TAZ1 | -
V_EC_r_2765: r_2765_enzyme concentration (µmol) | macromolecule YPR140W (Q06510) [mitochondrial membrane] + 13.68 fwd efficiency r_2765_enzyme [cytoplasm] + 13.68 rev efficiency r_2765_enzyme [cytoplasm] → 0.381 compartment density for mm [mitochondrial membrane] + 0.381 compartment density for cell [cell] | several | - | TAZ1 | -
V_EC_r_2710: r_2710_enzyme concentration (µmol) | macromolecule YPR140W (Q06510) [mitochondrial membrane] + 13.68 fwd efficiency r_2710_enzyme [cytoplasm] + 13.68 rev efficiency r_2710_enzyme [cytoplasm] → 0.381 compartment density for mm [mitochondrial membrane] + 0.381 compartment density for cell [cell] | several | - | TAZ1 | -
V_EC_r_2803: r_2803_enzyme concentration (µmol) | macromolecule YPR140W (Q06510) [mitochondrial membrane] + 13.68 fwd efficiency r_2803_enzyme [cytoplasm] + 13.68 rev efficiency r_2803_enzyme [cytoplasm] → 0.381 compartment density for mm [mitochondrial membrane] + 0.381 compartment density for cell [cell] | several | - | TAZ1 | -
V_EC_r_2646: r_2646_enzyme concentration (µmol) | macromolecule YPR140W (Q06510) [mitochondrial membrane] + 13.68 fwd efficiency r_2646_enzyme [cytoplasm] + 13.68 rev efficiency r_2646_enzyme [cytoplasm] → 0.381 compartment density for mm [mitochondrial membrane] + 0.381 compartment density for cell [cell] | several | - | TAZ1 | -
V_EC_r_2745: r_2745_enzyme concentration (µmol) | macromolecule YPR140W (Q06510) [mitochondrial membrane] + 13.68 fwd efficiency r_2745_enzyme [cytoplasm] + 13.68 rev efficiency r_2745_enzyme [cytoplasm] → 0.381 compartment density for mm [mitochondrial membrane] + 0.381 compartment density for cell [cell] | several | - | TAZ1 | -
V_EC_r_2750: r_2750_enzyme concentration (µmol) | macromolecule YPR140W (Q06510) [mitochondrial membrane] + 13.68 fwd efficiency r_2750_enzyme [cytoplasm] + 13.68 rev efficiency r_2750_enzyme [cytoplasm] → 0.381 compartment density for mm [mitochondrial membrane] + 0.381 compartment density for cell [cell] | several | - | TAZ1 | -
V_EC_r_2685: r_2685_enzyme concentration (µmol) | macromolecule YPR140W (Q06510) [mitochondrial membrane] + 13.68 fwd efficiency r_2685_enzyme [cytoplasm] + 13.68 rev efficiency r_2685_enzyme [cytoplasm] → 0.381 compartment density for mm [mitochondrial membrane] + 0.381 compartment density for cell [cell] | several | - | TAZ1 | -
V_EC_r_2791: r_2791_enzyme concentration (µmol) | macromolecule YPR140W (Q06510) [mitochondrial membrane] + 13.68 fwd efficiency r_2791_enzyme [cytoplasm] + 13.68 rev efficiency r_2791_enzyme [cytoplasm] → 0.381 compartment density for mm [mitochondrial membrane] + 0.381 compartment density for cell [cell] | several | - | TAZ1 | -
V_EC_r_2993: r_2993_enzyme concentration (µmol) | macromolecule YNR008W (P40345) [endoplasmic reticulum] + 36.684 fwd efficiency r_2993_enzyme [cytoplasm] + 36.684 rev efficiency r_2993_enzyme [cytoplasm] → 0.661 compartment density for er [endoplasmic reticulum] + 0.661 compartment density for cell [cell] | several | - | LRO1 | -
V_EC_r_3007: r_3007_enzyme concentration (µmol) | macromolecule YNR008W (P40345) [endoplasmic reticulum] + 36.684 fwd efficiency r_3007_enzyme [cytoplasm] + 36.684 rev efficiency r_3007_enzyme [cytoplasm] → 0.661 compartment density for er [endoplasmic reticulum] + 0.661 compartment density for cell [cell] | several | - | LRO1 | -
V_EC_r_3000: r_3000_enzyme concentration (µmol) | macromolecule YNR008W (P40345) [endoplasmic reticulum] + 36.684 fwd efficiency r_3000_enzyme [cytoplasm] + 36.684 rev efficiency r_3000_enzyme [cytoplasm] → 0.661 compartment density for er [endoplasmic reticulum] + 0.661 compartment density for cell [cell] | several | - | LRO1 | -
V_EC_r_2931: r_2931_enzyme concentration (µmol) | macromolecule YNR008W (P40345) [endoplasmic reticulum] + 36.684 fwd efficiency r_2931_enzyme [cytoplasm] + 36.684 rev efficiency r_2931_enzyme [cytoplasm] → 0.661 compartment density for er [endoplasmic reticulum] + 0.661 compartment density for cell [cell] | several | - | LRO1 | -
V_EC_r_2748: r_2748_enzyme concentration (µmol) | macromolecule YPR140W (Q06510) [mitochondrial membrane] + 13.68 fwd efficiency r_2748_enzyme [cytoplasm] + 13.68 rev efficiency r_2748_enzyme [cytoplasm] → 0.381 compartment density for mm [mitochondrial membrane] + 0.381 compartment density for cell [cell] | several | - | TAZ1 | -
V_EC_r_2624: r_2624_enzyme concentration (µmol) | macromolecule YPR140W (Q06510) [mitochondrial membrane] + 13.68 fwd efficiency r_2624_enzyme [cytoplasm] + 13.68 rev efficiency r_2624_enzyme [cytoplasm] → 0.381 compartment density for mm [mitochondrial membrane] + 0.381 compartment density for cell [cell] | several | - | TAZ1 | -
V_EC_r_2974: r_2974_enzyme concentration (µmol) | macromolecule YNR008W (P40345) [endoplasmic reticulum] + 36.684 fwd efficiency r_2974_enzyme [cytoplasm] + 36.684 rev efficiency r_2974_enzyme [cytoplasm] → 0.661 compartment density for er [endoplasmic reticulum] + 0.661 compartment density for cell [cell] | several | - | LRO1 | -
V_EC_r_2633: r_2633_enzyme concentration (µmol) | macromolecule YPR140W (Q06510) [mitochondrial membrane] + 13.68 fwd efficiency r_2633_enzyme [cytoplasm] + 13.68 rev efficiency r_2633_enzyme [cytoplasm] → 0.381 compartment density for mm [mitochondrial membrane] + 0.381 compartment density for cell [cell] | several | - | TAZ1 | -
V_EC_r_2725: r_2725_enzyme concentration (µmol) | macromolecule YPR140W (Q06510) [mitochondrial membrane] + 13.68 fwd efficiency r_2725_enzyme [cytoplasm] + 13.68 rev efficiency r_2725_enzyme [cytoplasm] → 0.381 compartment density for mm [mitochondrial membrane] + 0.381 compartment density for cell [cell] | several | - | TAZ1 | -
V_EC_r_2986: r_2986_enzyme concentration (µmol) | macromolecule YNR008W (P40345) [endoplasmic reticulum] + 36.684 fwd efficiency r_2986_enzyme [cytoplasm] + 36.684 rev efficiency r_2986_enzyme [cytoplasm] → 0.661 compartment density for er [endoplasmic reticulum] + 0.661 compartment density for cell [cell] | several | - | LRO1 | -
V_EC_r_2704: r_2704_enzyme concentration (µmol) | macromolecule YPR140W (Q06510) [mitochondrial membrane] + 13.68 fwd efficiency r_2704_enzyme [cytoplasm] + 13.68 rev efficiency r_2704_enzyme [cytoplasm] → 0.381 compartment density for mm [mitochondrial membrane] + 0.381 compartment density for cell [cell] | several | - | TAZ1 | -
V_EC_r_2642: r_2642_enzyme concentration (µmol) | macromolecule YPR140W (Q06510) [mitochondrial membrane] + 13.68 fwd efficiency r_2642_enzyme [cytoplasm] + 13.68 rev efficiency r_2642_enzyme [cytoplasm] → 0.381 compartment density for mm [mitochondrial membrane] + 0.381 compartment density for cell [cell] | several | - | TAZ1 | -
V_EC_r_2945: r_2945_enzyme concentration (µmol) | macromolecule YNR008W (P40345) [endoplasmic reticulum] + 36.684 fwd efficiency r_2945_enzyme [cytoplasm] + 36.684 rev efficiency r_2945_enzyme [cytoplasm] → 0.661 compartment density for er [endoplasmic reticulum] + 0.661 compartment density for cell [cell] | several | - | LRO1 | -
V_EC_r_2910: r_2910_enzyme concentration (µmol) | macromolecule YNR008W (P40345) [endoplasmic reticulum] + 36.684 fwd efficiency r_2910_enzyme [cytoplasm] + 36.684 rev efficiency r_2910_enzyme [cytoplasm] → 0.661 compartment density for er [endoplasmic reticulum] + 0.661 compartment density for cell [cell] | several | - | LRO1 | -
V_EC_r_2913: r_2913_enzyme concentration (µmol) | macromolecule YNR008W (P40345) [endoplasmic reticulum] + 36.684 fwd efficiency r_2913_enzyme [cytoplasm] + 36.684 rev efficiency r_2913_enzyme [cytoplasm] → 0.661 compartment density for er [endoplasmic reticulum] + 0.661 compartment density for cell [cell] | several | - | LRO1 | -
V_EC_r_2763: r_2763_enzyme concentration (µmol) | macromolecule YPR140W (Q06510) [mitochondrial membrane] + 13.68 fwd efficiency r_2763_enzyme [cytoplasm] + 13.68 rev efficiency r_2763_enzyme [cytoplasm] → 0.381 compartment density for mm [mitochondrial membrane] + 0.381 compartment density for cell [cell] | several | - | TAZ1 | -
V_EC_r_2730: r_2730_enzyme concentration (µmol) | macromolecule YPR140W (Q06510) [mitochondrial membrane] + 13.68 fwd efficiency r_2730_enzyme [cytoplasm] + 13.68 rev efficiency r_2730_enzyme [cytoplasm] → 0.381 compartment density for mm [mitochondrial membrane] + 0.381 compartment density for cell [cell] | several | - | TAZ1 | -
V_EC_r_2889: r_2889_enzyme concentration (µmol) | macromolecule YNR008W (P40345) [endoplasmic reticulum] + 36.684 fwd efficiency r_2889_enzyme [cytoplasm] + 36.684 rev efficiency r_2889_enzyme [cytoplasm] → 0.661 compartment density for er [endoplasmic reticulum] + 0.661 compartment density for cell [cell] | several | - | LRO1 | -
V_EC_r_2898: r_2898_enzyme concentration (µmol) | macromolecule YNR008W (P40345) [endoplasmic reticulum] + 36.684 fwd efficiency r_2898_enzyme [cytoplasm] + 36.684 rev efficiency r_2898_enzyme [cytoplasm] → 0.661 compartment density for er [endoplasmic reticulum] + 0.661 compartment density for cell [cell] | several | - | LRO1 | -
V_EC_r_2789: r_2789_enzyme concentration (µmol) | macromolecule YPR140W (Q06510) [mitochondrial membrane] + 13.68 fwd efficiency r_2789_enzyme [cytoplasm] + 13.68 rev efficiency r_2789_enzyme [cytoplasm] → 0.381 compartment density for mm [mitochondrial membrane] + 0.381 compartment density for cell [cell] | several | - | TAZ1 | -
V_EC_r_2949: r_2949_enzyme concentration (µmol) | macromolecule YNR008W (P40345) [endoplasmic reticulum] + 36.684 fwd efficiency r_2949_enzyme [cytoplasm] + 36.684 rev efficiency r_2949_enzyme [cytoplasm] → 0.661 compartment density for er [endoplasmic reticulum] + 0.661 compartment density for cell [cell] | several | - | LRO1 | -
V_EC_r_2681: r_2681_enzyme concentration (µmol) | macromolecule YPR140W (Q06510) [mitochondrial membrane] + 13.68 fwd efficiency r_2681_enzyme [cytoplasm] + 13.68 rev efficiency r_2681_enzyme [cytoplasm] → 0.381 compartment density for mm [mitochondrial membrane] + 0.381 compartment density for cell [cell] | several | - | TAZ1 | -
V_EC_r_2786: r_2786_enzyme concentration (µmol) | macromolecule YPR140W (Q06510) [mitochondrial membrane] + 13.68 fwd efficiency r_2786_enzyme [cytoplasm] + 13.68 rev efficiency r_2786_enzyme [cytoplasm] → 0.381 compartment density for mm [mitochondrial membrane] + 0.381 compartment density for cell [cell] | several | - | TAZ1 | -
V_EC_r_2973: r_2973_enzyme concentration (µmol) | macromolecule YNR008W (P40345) [endoplasmic reticulum] + 36.684 fwd efficiency r_2973_enzyme [cytoplasm] + 36.684 rev efficiency r_2973_enzyme [cytoplasm] → 0.661 compartment density for er [endoplasmic reticulum] + 0.661 compartment density for cell [cell] | several | - | LRO1 | -
V_EC_r_2632: r_2632_enzyme concentration (µmol) | macromolecule YPR140W (Q06510) [mitochondrial membrane] + 13.68 fwd efficiency r_2632_enzyme [cytoplasm] + 13.68 rev efficiency r_2632_enzyme [cytoplasm] → 0.381 compartment density for mm [mitochondrial membrane] + 0.381 compartment density for cell [cell] | several | - | TAZ1 | -
V_EC_r_2735: r_2735_enzyme concentration (µmol) | macromolecule YPR140W (Q06510) [mitochondrial membrane] + 13.68 fwd efficiency r_2735_enzyme [cytoplasm] + 13.68 rev efficiency r_2735_enzyme [cytoplasm] → 0.381 compartment density for mm [mitochondrial membrane] + 0.381 compartment density for cell [cell] | several | - | TAZ1 | -
V_EC_r_2693: r_2693_enzyme concentration (µmol) | macromolecule YPR140W (Q06510) [mitochondrial membrane] + 13.68 fwd efficiency r_2693_enzyme [cytoplasm] + 13.68 rev efficiency r_2693_enzyme [cytoplasm] → 0.381 compartment density for mm [mitochondrial membrane] + 0.381 compartment density for cell [cell] | several | - | TAZ1 | -
V_EC_r_2795: r_2795_enzyme concentration (µmol) | macromolecule YPR140W (Q06510) [mitochondrial membrane] + 13.68 fwd efficiency r_2795_enzyme [cytoplasm] + 13.68 rev efficiency r_2795_enzyme [cytoplasm] → 0.381 compartment density for mm [mitochondrial membrane] + 0.381 compartment density for cell [cell] | several | - | TAZ1 | -
V_EC_r_2621: r_2621_enzyme concentration (µmol) | macromolecule YPR140W (Q06510) [mitochondrial membrane] + 13.68 fwd efficiency r_2621_enzyme [cytoplasm] + 13.68 rev efficiency r_2621_enzyme [cytoplasm] → 0.381 compartment density for mm [mitochondrial membrane] + 0.381 compartment density for cell [cell] | several | - | TAZ1 | -
V_EC_r_2952: r_2952_enzyme concentration (µmol) | macromolecule YNR008W (P40345) [endoplasmic reticulum] + 36.684 fwd efficiency r_2952_enzyme [cytoplasm] + 36.684 rev efficiency r_2952_enzyme [cytoplasm] → 0.661 compartment density for er [endoplasmic reticulum] + 0.661 compartment density for cell [cell] | several | - | LRO1 | -
V_EC_r_2934: r_2934_enzyme concentration (µmol) | macromolecule YNR008W (P40345) [endoplasmic reticulum] + 36.684 fwd efficiency r_2934_enzyme [cytoplasm] + 36.684 rev efficiency r_2934_enzyme [cytoplasm] → 0.661 compartment density for er [endoplasmic reticulum] + 0.661 compartment density for cell [cell] | several | - | LRO1 | -
V_EC_r_2752: r_2752_enzyme concentration (µmol) | macromolecule YPR140W (Q06510) [mitochondrial membrane] + 13.68 fwd efficiency r_2752_enzyme [cytoplasm] + 13.68 rev efficiency r_2752_enzyme [cytoplasm] → 0.381 compartment density for mm [mitochondrial membrane] + 0.381 compartment density for cell [cell] | several | - | TAZ1 | -
V_EC_r_2994: r_2994_enzyme concentration (µmol) | macromolecule YNR008W (P40345) [endoplasmic reticulum] + 36.684 fwd efficiency r_2994_enzyme [cytoplasm] + 36.684 rev efficiency r_2994_enzyme [cytoplasm] → 0.661 compartment density for er [endoplasmic reticulum] + 0.661 compartment density for cell [cell] | several | - | LRO1 | -
V_EC_r_2715: r_2715_enzyme concentration (µmol) | macromolecule YPR140W (Q06510) [mitochondrial membrane] + 13.68 fwd efficiency r_2715_enzyme [cytoplasm] + 13.68 rev efficiency r_2715_enzyme [cytoplasm] → 0.381 compartment density for mm [mitochondrial membrane] + 0.381 compartment density for cell [cell] | several | - | TAZ1 | -
V_EC_r_2990: r_2990_enzyme concentration (µmol) | macromolecule YNR008W (P40345) [endoplasmic reticulum] + 36.684 fwd efficiency r_2990_enzyme [cytoplasm] + 36.684 rev efficiency r_2990_enzyme [cytoplasm] → 0.661 compartment density for er [endoplasmic reticulum] + 0.661 compartment density for cell [cell] | several | - | LRO1 | -
V_EC_r_2656: r_2656_enzyme concentration (µmol) | macromolecule YPR140W (Q06510) [mitochondrial membrane] + 13.68 fwd efficiency r_2656_enzyme [cytoplasm] + 13.68 rev efficiency r_2656_enzyme [cytoplasm] → 0.381 compartment density for mm [mitochondrial membrane] + 0.381 compartment density for cell [cell] | several | - | TAZ1 | -
V_EC_r_2742: r_2742_enzyme concentration (µmol) | macromolecule YPR140W (Q06510) [mitochondrial membrane] + 13.68 fwd efficiency r_2742_enzyme [cytoplasm] + 13.68 rev efficiency r_2742_enzyme [cytoplasm] → 0.381 compartment density for mm [mitochondrial membrane] + 0.381 compartment density for cell [cell] | several | - | TAZ1 | -
V_EC_r_2902: r_2902_enzyme concentration (µmol) | macromolecule YNR008W (P40345) [endoplasmic reticulum] + 36.684 fwd efficiency r_2902_enzyme [cytoplasm] + 36.684 rev efficiency r_2902_enzyme [cytoplasm] → 0.661 compartment density for er [endoplasmic reticulum] + 0.661 compartment density for cell [cell] | several | - | LRO1 | -
V_EC_r_2806: r_2806_enzyme concentration (µmol) | macromolecule YPR140W (Q06510) [mitochondrial membrane] + 13.68 fwd efficiency r_2806_enzyme [cytoplasm] + 13.68 rev efficiency r_2806_enzyme [cytoplasm] → 0.381 compartment density for mm [mitochondrial membrane] + 0.381 compartment density for cell [cell] | several | - | TAZ1 | -
V_EC_r_2958: r_2958_enzyme concentration (µmol) | macromolecule YNR008W (P40345) [endoplasmic reticulum] + 36.684 fwd efficiency r_2958_enzyme [cytoplasm] + 36.684 rev efficiency r_2958_enzyme [cytoplasm] → 0.661 compartment density for er [endoplasmic reticulum] + 0.661 compartment density for cell [cell] | several | - | LRO1 | -
V_EC_r_2914: r_2914_enzyme concentration (µmol) | macromolecule YNR008W (P40345) [endoplasmic reticulum] + 36.684 fwd efficiency r_2914_enzyme [cytoplasm] + 36.684 rev efficiency r_2914_enzyme [cytoplasm] → 0.661 compartment density for er [endoplasmic reticulum] + 0.661 compartment density for cell [cell] | several | - | LRO1 | -
V_EC_r_2998: r_2998_enzyme concentration (µmol) | macromolecule YNR008W (P40345) [endoplasmic reticulum] + 36.684 fwd efficiency r_2998_enzyme [cytoplasm] + 36.684 rev efficiency r_2998_enzyme [cytoplasm] → 0.661 compartment density for er [endoplasmic reticulum] + 0.661 compartment density for cell [cell] | several | - | LRO1 | -
V_EC_r_2719: r_2719_enzyme concentration (µmol) | macromolecule YPR140W (Q06510) [mitochondrial membrane] + 13.68 fwd efficiency r_2719_enzyme [cytoplasm] + 13.68 rev efficiency r_2719_enzyme [cytoplasm] → 0.381 compartment density for mm [mitochondrial membrane] + 0.381 compartment density for cell [cell] | several | - | TAZ1 | -
V_EC_r_2928: r_2928_enzyme concentration (µmol) | macromolecule YNR008W (P40345) [endoplasmic reticulum] + 36.684 fwd efficiency r_2928_enzyme [cytoplasm] + 36.684 rev efficiency r_2928_enzyme [cytoplasm] → 0.661 compartment density for er [endoplasmic reticulum] + 0.661 compartment density for cell [cell] | several | - | LRO1 | -
V_EC_r_2996: r_2996_enzyme concentration (µmol) | macromolecule YNR008W (P40345) [endoplasmic reticulum] + 36.684 fwd efficiency r_2996_enzyme [cytoplasm] + 36.684 rev efficiency r_2996_enzyme [cytoplasm] → 0.661 compartment density for er [endoplasmic reticulum] + 0.661 compartment density for cell [cell] | several | - | LRO1 | -
V_EC_r_2980: r_2980_enzyme concentration (µmol) | macromolecule YNR008W (P40345) [endoplasmic reticulum] + 36.684 fwd efficiency r_2980_enzyme [cytoplasm] + 36.684 rev efficiency r_2980_enzyme [cytoplasm] → 0.661 compartment density for er [endoplasmic reticulum] + 0.661 compartment density for cell [cell] | several | - | LRO1 | -
V_EC_r_3010: r_3010_enzyme concentration (µmol) | macromolecule YNR008W (P40345) [endoplasmic reticulum] + 36.684 fwd efficiency r_3010_enzyme [cytoplasm] + 36.684 rev efficiency r_3010_enzyme [cytoplasm] → 0.661 compartment density for er [endoplasmic reticulum] + 0.661 compartment density for cell [cell] | several | - | LRO1 | -
V_EC_r_2680: r_2680_enzyme concentration (µmol) | macromolecule YPR140W (Q06510) [mitochondrial membrane] + 13.68 fwd efficiency r_2680_enzyme [cytoplasm] + 13.68 rev efficiency r_2680_enzyme [cytoplasm] → 0.381 compartment density for mm [mitochondrial membrane] + 0.381 compartment density for cell [cell] | several | - | TAZ1 | -
V_EC_r_2890: r_2890_enzyme concentration (µmol) | macromolecule YNR008W (P40345) [endoplasmic reticulum] + 36.684 fwd efficiency r_2890_enzyme [cytoplasm] + 36.684 rev efficiency r_2890_enzyme [cytoplasm] → 0.661 compartment density for er [endoplasmic reticulum] + 0.661 compartment density for cell [cell] | several | - | LRO1 | -
V_EC_r_2810: r_2810_enzyme concentration (µmol) | macromolecule YPR140W (Q06510) [mitochondrial membrane] + 13.68 fwd efficiency r_2810_enzyme [cytoplasm] + 13.68 rev efficiency r_2810_enzyme [cytoplasm] → 0.381 compartment density for mm [mitochondrial membrane] + 0.381 compartment density for cell [cell] | several | - | TAZ1 | -
V_EC_r_2969: r_2969_enzyme concentration (µmol) | macromolecule YNR008W (P40345) [endoplasmic reticulum] + 36.684 fwd efficiency r_2969_enzyme [cytoplasm] + 36.684 rev efficiency r_2969_enzyme [cytoplasm] → 0.661 compartment density for er [endoplasmic reticulum] + 0.661 compartment density for cell [cell] | several | - | LRO1 | -
V_EC_r_2999: r_2999_enzyme concentration (µmol) | macromolecule YNR008W (P40345) [endoplasmic reticulum] + 36.684 fwd efficiency r_2999_enzyme [cytoplasm] + 36.684 rev efficiency r_2999_enzyme [cytoplasm] → 0.661 compartment density for er [endoplasmic reticulum] + 0.661 compartment density for cell [cell] | several | - | LRO1 | -
V_EC_r_2957: r_2957_enzyme concentration (µmol) | macromolecule YNR008W (P40345) [endoplasmic reticulum] + 36.684 fwd efficiency r_2957_enzyme [cytoplasm] + 36.684 rev efficiency r_2957_enzyme [cytoplasm] → 0.661 compartment density for er [endoplasmic reticulum] + 0.661 compartment density for cell [cell] | several | - | LRO1 | -
V_EC_r_2684: r_2684_enzyme concentration (µmol) | macromolecule YPR140W (Q06510) [mitochondrial membrane] + 13.68 fwd efficiency r_2684_enzyme [cytoplasm] + 13.68 rev efficiency r_2684_enzyme [cytoplasm] → 0.381 compartment density for mm [mitochondrial membrane] + 0.381 compartment density for cell [cell] | several | - | TAZ1 | -
V_EC_r_2628: r_2628_enzyme concentration (µmol) | macromolecule YPR140W (Q06510) [mitochondrial membrane] + 13.68 fwd efficiency r_2628_enzyme [cytoplasm] + 13.68 rev efficiency r_2628_enzyme [cytoplasm] → 0.381 compartment density for mm [mitochondrial membrane] + 0.381 compartment density for cell [cell] | several | - | TAZ1 | -
V_EC_r_2911: r_2911_enzyme concentration (µmol) | macromolecule YNR008W (P40345) [endoplasmic reticulum] + 36.684 fwd efficiency r_2911_enzyme [cytoplasm] + 36.684 rev efficiency r_2911_enzyme [cytoplasm] → 0.661 compartment density for er [endoplasmic reticulum] + 0.661 compartment density for cell [cell] | several | - | LRO1 | -
V_EC_r_2757: r_2757_enzyme concentration (µmol) | macromolecule YPR140W (Q06510) [mitochondrial membrane] + 13.68 fwd efficiency r_2757_enzyme [cytoplasm] + 13.68 rev efficiency r_2757_enzyme [cytoplasm] → 0.381 compartment density for mm [mitochondrial membrane] + 0.381 compartment density for cell [cell] | several | - | TAZ1 | -
V_EC_r_2672: r_2672_enzyme concentration (µmol) | macromolecule YPR140W (Q06510) [mitochondrial membrane] + 13.68 fwd efficiency r_2672_enzyme [cytoplasm] + 13.68 rev efficiency r_2672_enzyme [cytoplasm] → 0.381 compartment density for mm [mitochondrial membrane] + 0.381 compartment density for cell [cell] | several | - | TAZ1 | -
V_EC_r_2978: r_2978_enzyme concentration (µmol) | macromolecule YNR008W (P40345) [endoplasmic reticulum] + 36.684 fwd efficiency r_2978_enzyme [cytoplasm] + 36.684 rev efficiency r_2978_enzyme [cytoplasm] → 0.661 compartment density for er [endoplasmic reticulum] + 0.661 compartment density for cell [cell] | several | - | LRO1 | -
V_EC_r_3002: r_3002_enzyme concentration (µmol) | macromolecule YNR008W (P40345) [endoplasmic reticulum] + 36.684 fwd efficiency r_3002_enzyme [cytoplasm] + 36.684 rev efficiency r_3002_enzyme [cytoplasm] → 0.661 compartment density for er [endoplasmic reticulum] + 0.661 compartment density for cell [cell] | several | - | LRO1 | -
V_EC_r_2915: r_2915_enzyme concentration (µmol) | macromolecule YNR008W (P40345) [endoplasmic reticulum] + 36.684 fwd efficiency r_2915_enzyme [cytoplasm] + 36.684 rev efficiency r_2915_enzyme [cytoplasm] → 0.661 compartment density for er [endoplasmic reticulum] + 0.661 compartment density for cell [cell] | several | - | LRO1 | -
V_EC_r_2794: r_2794_enzyme concentration (µmol) | macromolecule YPR140W (Q06510) [mitochondrial membrane] + 13.68 fwd efficiency r_2794_enzyme [cytoplasm] + 13.68 rev efficiency r_2794_enzyme [cytoplasm] → 0.381 compartment density for mm [mitochondrial membrane] + 0.381 compartment density for cell [cell] | several | - | TAZ1 | -
V_EC_r_2932: r_2932_enzyme concentration (µmol) | macromolecule YNR008W (P40345) [endoplasmic reticulum] + 36.684 fwd efficiency r_2932_enzyme [cytoplasm] + 36.684 rev efficiency r_2932_enzyme [cytoplasm] → 0.661 compartment density for er [endoplasmic reticulum] + 0.661 compartment density for cell [cell] | several | - | LRO1 | -
V_EC_r_2884: r_2884_enzyme concentration (µmol) | macromolecule YNR008W (P40345) [endoplasmic reticulum] + 36.684 fwd efficiency r_2884_enzyme [cytoplasm] + 36.684 rev efficiency r_2884_enzyme [cytoplasm] → 0.661 compartment density for er [endoplasmic reticulum] + 0.661 compartment density for cell [cell] | several | - | LRO1 | -
V_EC_r_2688: r_2688_enzyme concentration (µmol) | macromolecule YPR140W (Q06510) [mitochondrial membrane] + 13.68 fwd efficiency r_2688_enzyme [cytoplasm] + 13.68 rev efficiency r_2688_enzyme [cytoplasm] → 0.381 compartment density for mm [mitochondrial membrane] + 0.381 compartment density for cell [cell] | several | - | TAZ1 | -
V_EC_r_2885: r_2885_enzyme concentration (µmol) | macromolecule YNR008W (P40345) [endoplasmic reticulum] + 36.684 fwd efficiency r_2885_enzyme [cytoplasm] + 36.684 rev efficiency r_2885_enzyme [cytoplasm] → 0.661 compartment density for er [endoplasmic reticulum] + 0.661 compartment density for cell [cell] | several | - | LRO1 | -
V_EC_r_2753: r_2753_enzyme concentration (µmol) | macromolecule YPR140W (Q06510) [mitochondrial membrane] + 13.68 fwd efficiency r_2753_enzyme [cytoplasm] + 13.68 rev efficiency r_2753_enzyme [cytoplasm] → 0.381 compartment density for mm [mitochondrial membrane] + 0.381 compartment density for cell [cell] | several | - | TAZ1 | -
V_EC_r_2620: r_2620_enzyme concentration (µmol) | macromolecule YPR140W (Q06510) [mitochondrial membrane] + 13.68 fwd efficiency r_2620_enzyme [cytoplasm] + 13.68 rev efficiency r_2620_enzyme [cytoplasm] → 0.381 compartment density for mm [mitochondrial membrane] + 0.381 compartment density for cell [cell] | several | - | TAZ1 | -
V_EC_r_2982: r_2982_enzyme concentration (µmol) | macromolecule YNR008W (P40345) [endoplasmic reticulum] + 36.684 fwd efficiency r_2982_enzyme [cytoplasm] + 36.684 rev efficiency r_2982_enzyme [cytoplasm] → 0.661 compartment density for er [endoplasmic reticulum] + 0.661 compartment density for cell [cell] | several | - | LRO1 | -
V_EC_r_2687: r_2687_enzyme concentration (µmol) | macromolecule YPR140W (Q06510) [mitochondrial membrane] + 13.68 fwd efficiency r_2687_enzyme [cytoplasm] + 13.68 rev efficiency r_2687_enzyme [cytoplasm] → 0.381 compartment density for mm [mitochondrial membrane] + 0.381 compartment density for cell [cell] | several | - | TAZ1 | -
V_EC_r_2772: r_2772_enzyme concentration (µmol) | macromolecule YPR140W (Q06510) [mitochondrial membrane] + 13.68 fwd efficiency r_2772_enzyme [cytoplasm] + 13.68 rev efficiency r_2772_enzyme [cytoplasm] → 0.381 compartment density for mm [mitochondrial membrane] + 0.381 compartment density for cell [cell] | several | - | TAZ1 | -
V_EC_r_2625: r_2625_enzyme concentration (µmol) | macromolecule YPR140W (Q06510) [mitochondrial membrane] + 13.68 fwd efficiency r_2625_enzyme [cytoplasm] + 13.68 rev efficiency r_2625_enzyme [cytoplasm] → 0.381 compartment density for mm [mitochondrial membrane] + 0.381 compartment density for cell [cell] | several | - | TAZ1 | -
V_EC_r_2702: r_2702_enzyme concentration (µmol) | macromolecule YPR140W (Q06510) [mitochondrial membrane] + 13.68 fwd efficiency r_2702_enzyme [cytoplasm] + 13.68 rev efficiency r_2702_enzyme [cytoplasm] → 0.381 compartment density for mm [mitochondrial membrane] + 0.381 compartment density for cell [cell] | several | - | TAZ1 | -
V_EC_r_2984: r_2984_enzyme concentration (µmol) | macromolecule YNR008W (P40345) [endoplasmic reticulum] + 36.684 fwd efficiency r_2984_enzyme [cytoplasm] + 36.684 rev efficiency r_2984_enzyme [cytoplasm] → 0.661 compartment density for er [endoplasmic reticulum] + 0.661 compartment density for cell [cell] | several | - | LRO1 | -
V_EC_r_2893: r_2893_enzyme concentration (µmol) | macromolecule YNR008W (P40345) [endoplasmic reticulum] + 36.684 fwd efficiency r_2893_enzyme [cytoplasm] + 36.684 rev efficiency r_2893_enzyme [cytoplasm] → 0.661 compartment density for er [endoplasmic reticulum] + 0.661 compartment density for cell [cell] | several | - | LRO1 | -
V_EC_r_2976: r_2976_enzyme concentration (µmol) | macromolecule YNR008W (P40345) [endoplasmic reticulum] + 36.684 fwd efficiency r_2976_enzyme [cytoplasm] + 36.684 rev efficiency r_2976_enzyme [cytoplasm] → 0.661 compartment density for er [endoplasmic reticulum] + 0.661 compartment density for cell [cell] | several | - | LRO1 | -
V_EC_r_2623: r_2623_enzyme concentration (µmol) | macromolecule YPR140W (Q06510) [mitochondrial membrane] + 13.68 fwd efficiency r_2623_enzyme [cytoplasm] + 13.68 rev efficiency r_2623_enzyme [cytoplasm] → 0.381 compartment density for mm [mitochondrial membrane] + 0.381 compartment density for cell [cell] | several | - | TAZ1 | -
V_EC_r_2916: r_2916_enzyme concentration (µmol) | macromolecule YNR008W (P40345) [endoplasmic reticulum] + 36.684 fwd efficiency r_2916_enzyme [cytoplasm] + 36.684 rev efficiency r_2916_enzyme [cytoplasm] → 0.661 compartment density for er [endoplasmic reticulum] + 0.661 compartment density for cell [cell] | several | - | LRO1 | -
V_EC_r_2703: r_2703_enzyme concentration (µmol) | macromolecule YPR140W (Q06510) [mitochondrial membrane] + 13.68 fwd efficiency r_2703_enzyme [cytoplasm] + 13.68 rev efficiency r_2703_enzyme [cytoplasm] → 0.381 compartment density for mm [mitochondrial membrane] + 0.381 compartment density for cell [cell] | several | - | TAZ1 | -
V_EC_r_3008: r_3008_enzyme concentration (µmol) | macromolecule YNR008W (P40345) [endoplasmic reticulum] + 36.684 fwd efficiency r_3008_enzyme [cytoplasm] + 36.684 rev efficiency r_3008_enzyme [cytoplasm] → 0.661 compartment density for er [endoplasmic reticulum] + 0.661 compartment density for cell [cell] | several | - | LRO1 | -
V_EC_r_2658: r_2658_enzyme concentration (µmol) | macromolecule YPR140W (Q06510) [mitochondrial membrane] + 13.68 fwd efficiency r_2658_enzyme [cytoplasm] + 13.68 rev efficiency r_2658_enzyme [cytoplasm] → 0.381 compartment density for mm [mitochondrial membrane] + 0.381 compartment density for cell [cell] | several | - | TAZ1 | -
V_EC_r_2981: r_2981_enzyme concentration (µmol) | macromolecule YNR008W (P40345) [endoplasmic reticulum] + 36.684 fwd efficiency r_2981_enzyme [cytoplasm] + 36.684 rev efficiency r_2981_enzyme [cytoplasm] → 0.661 compartment density for er [endoplasmic reticulum] + 0.661 compartment density for cell [cell] | several | - | LRO1 | -
V_EC_r_2635: r_2635_enzyme concentration (µmol) | macromolecule YPR140W (Q06510) [mitochondrial membrane] + 13.68 fwd efficiency r_2635_enzyme [cytoplasm] + 13.68 rev efficiency r_2635_enzyme [cytoplasm] → 0.381 compartment density for mm [mitochondrial membrane] + 0.381 compartment density for cell [cell] | several | - | TAZ1 | -
V_EC_r_2663: r_2663_enzyme concentration (µmol) | macromolecule YPR140W (Q06510) [mitochondrial membrane] + 13.68 fwd efficiency r_2663_enzyme [cytoplasm] + 13.68 rev efficiency r_2663_enzyme [cytoplasm] → 0.381 compartment density for mm [mitochondrial membrane] + 0.381 compartment density for cell [cell] | several | - | TAZ1 | -
V_EC_r_2683: r_2683_enzyme concentration (µmol) | macromolecule YPR140W (Q06510) [mitochondrial membrane] + 13.68 fwd efficiency r_2683_enzyme [cytoplasm] + 13.68 rev efficiency r_2683_enzyme [cytoplasm] → 0.381 compartment density for mm [mitochondrial membrane] + 0.381 compartment density for cell [cell] | several | - | TAZ1 | -
V_EC_r_2971: r_2971_enzyme concentration (µmol) | macromolecule YNR008W (P40345) [endoplasmic reticulum] + 36.684 fwd efficiency r_2971_enzyme [cytoplasm] + 36.684 rev efficiency r_2971_enzyme [cytoplasm] → 0.661 compartment density for er [endoplasmic reticulum] + 0.661 compartment density for cell [cell] | several | - | LRO1 | -
V_EC_r_2743: r_2743_enzyme concentration (µmol) | macromolecule YPR140W (Q06510) [mitochondrial membrane] + 13.68 fwd efficiency r_2743_enzyme [cytoplasm] + 13.68 rev efficiency r_2743_enzyme [cytoplasm] → 0.381 compartment density for mm [mitochondrial membrane] + 0.381 compartment density for cell [cell] | several | - | TAZ1 | -
V_EC_r_2771: r_2771_enzyme concentration (µmol) | macromolecule YPR140W (Q06510) [mitochondrial membrane] + 13.68 fwd efficiency r_2771_enzyme [cytoplasm] + 13.68 rev efficiency r_2771_enzyme [cytoplasm] → 0.381 compartment density for mm [mitochondrial membrane] + 0.381 compartment density for cell [cell] | several | - | TAZ1 | -
V_EC_r_2940: r_2940_enzyme concentration (µmol) | macromolecule YNR008W (P40345) [endoplasmic reticulum] + 36.684 fwd efficiency r_2940_enzyme [cytoplasm] + 36.684 rev efficiency r_2940_enzyme [cytoplasm] → 0.661 compartment density for er [endoplasmic reticulum] + 0.661 compartment density for cell [cell] | several | - | LRO1 | -
V_EC_r_3385: r_3385_enzyme concentration (µmol) | macromolecule YDR072C (P38954) [Golgi] + 45 fwd efficiency r_3385_enzyme [cytoplasm] → 0.527 compartment density for g [Golgi] + 0.527 compartment density for cell [cell] | several | - | IPT1 | -
V_EC_r_2886: r_2886_enzyme concentration (µmol) | macromolecule YNR008W (P40345) [endoplasmic reticulum] + 36.684 fwd efficiency r_2886_enzyme [cytoplasm] + 36.684 rev efficiency r_2886_enzyme [cytoplasm] → 0.661 compartment density for er [endoplasmic reticulum] + 0.661 compartment density for cell [cell] | several | - | LRO1 | -
V_EC_r_2773: r_2773_enzyme concentration (µmol) | macromolecule YPR140W (Q06510) [mitochondrial membrane] + 13.68 fwd efficiency r_2773_enzyme [cytoplasm] + 13.68 rev efficiency r_2773_enzyme [cytoplasm] → 0.381 compartment density for mm [mitochondrial membrane] + 0.381 compartment density for cell [cell] | several | - | TAZ1 | -
V_EC_r_2738: r_2738_enzyme concentration (µmol) | macromolecule YPR140W (Q06510) [mitochondrial membrane] + 13.68 fwd efficiency r_2738_enzyme [cytoplasm] + 13.68 rev efficiency r_2738_enzyme [cytoplasm] → 0.381 compartment density for mm [mitochondrial membrane] + 0.381 compartment density for cell [cell] | several | - | TAZ1 | -
V_EC_r_2797: r_2797_enzyme concentration (µmol) | macromolecule YPR140W (Q06510) [mitochondrial membrane] + 13.68 fwd efficiency r_2797_enzyme [cytoplasm] + 13.68 rev efficiency r_2797_enzyme [cytoplasm] → 0.381 compartment density for mm [mitochondrial membrane] + 0.381 compartment density for cell [cell] | several | - | TAZ1 | -
V_EC_r_2808: r_2808_enzyme concentration (µmol) | macromolecule YPR140W (Q06510) [mitochondrial membrane] + 13.68 fwd efficiency r_2808_enzyme [cytoplasm] + 13.68 rev efficiency r_2808_enzyme [cytoplasm] → 0.381 compartment density for mm [mitochondrial membrane] + 0.381 compartment density for cell [cell] | several | - | TAZ1 | -
V_EC_r_3357: r_3357_enzyme concentration (µmol) | macromolecule YDR072C (P38954) [Golgi] + 45 fwd efficiency r_3357_enzyme [cytoplasm] → 0.527 compartment density for g [Golgi] + 0.527 compartment density for cell [cell] | several | - | IPT1 | -
V_EC_r_3003: r_3003_enzyme concentration (µmol) | macromolecule YNR008W (P40345) [endoplasmic reticulum] + 36.684 fwd efficiency r_3003_enzyme [cytoplasm] + 36.684 rev efficiency r_3003_enzyme [cytoplasm] → 0.661 compartment density for er [endoplasmic reticulum] + 0.661 compartment density for cell [cell] | several | - | LRO1 | -
V_EC_r_2724: r_2724_enzyme concentration (µmol) | macromolecule YPR140W (Q06510) [mitochondrial membrane] + 13.68 fwd efficiency r_2724_enzyme [cytoplasm] + 13.68 rev efficiency r_2724_enzyme [cytoplasm] → 0.381 compartment density for mm [mitochondrial membrane] + 0.381 compartment density for cell [cell] | several | - | TAZ1 | -